AGORA2 Staphylococcus aureus subsp aureus M013: Fructose and mannose metabolism
Organism: Staphylococcus aureus subsp aureus M013
6 reactions and 6 genes.

- D-Fructose 1-phosphate <-> Dihydroxyacetone phosphate + D-Glyceraldehyde in the cytosol. D-Fructose 1-Phosphate D-Glyceraldehyde-3-Phosphate-Lyase (EC 4.1.2.13), encoded by M013TW_RS10770.
- ATP + D-Mannose -> ADP + H+ + D-Mannose 6-phosphate in the cytosol. Hexokinase (D-Mannose:ATP) (EC 2.7.1.1, 2.7.1.7), no gene assigned.
- D-Mannose 6-phosphate <-> D-Fructose 6-phosphate in the cytosol. Mannose-6-Phosphate Isomerase (EC 5.3.1.8), encoded by M013TW_RS13625 or M013TW_RS10870.
- D-Mannitol 1-phosphate + NAD+ <-> D-Fructose 6-phosphate + H+ + NADH in the cytosol. mannitol-1-phosphate 5-dehydrogenase (EC 1.1.1.17), encoded by M013TW_RS10950.
- D-Mannose 1-phosphate <-> D-Mannose 6-phosphate in the cytosol. Phosphomannomutase (EC 5.4.2.8), encoded by M013TW_RS12735.
- ATP + D-Fructose -> ADP + D-Fructose 6-phosphate + H+ in the cytosol. Hexokinase (D-Fructose:ATP) (EC 2.7.1.1, 2.7.1.4), encoded by M013TW_RS10270.